Cardiolipin Biosynthesis CL(8:0/15:0/i-15:0/i-19:0) (SMP0311008, PW316665)

Organism: Mus musculus
Category: Metabolite Pathway / Metabolic
Propagated by homology from PW233613

Summary:
Cardiolipin (CL) is an important component of the inner mitochondrial membrane where it constitutes about 20% of the total lipid composition. It is essential for the optimal function of numerous enzymes that are involved in mitochondrial energy metabolism (Wikipedia). Cardiolipin biosynthesis occurs mainly in the mitochondria, but there also exists an alternative synthesis route for CDP-diacylglycerol that takes place in the endoplasmic reticulum. This second route may supplement this pathway. All membrane-localized enzymes are coloured dark green in the image. First, dihydroxyacetone phosphate (or glycerone phosphate) from glycolysis is used by the cytosolic enzyme glycerol-3-phosphate dehydrogenase [NAD(+)] to synthesize sn-glycerol 3-phosphate. Second, the mitochondrial outer membrane enzyme glycerol-3-phosphate acyltransferase esterifies an acyl-group to the sn-1 position of sn-glycerol 3-phosphate to form 1-acyl-sn-glycerol 3-phosphate (lysophosphatidic acid or LPA). Third, the enzyme 1-acyl-sn-glycerol-3-phosphate acyltransferase converts LPA into phosphatidic acid (PA or 1,2-diacyl-sn-glycerol 3-phosphate) by esterifying an acyl-group to the sn-2 position of the glycerol backbone. PA is then transferred to the inner mitochondrial membrane to continue cardiolipin synthesis. Fourth, magnesium-dependent phosphatidate cytidylyltransferase catalyzes the conversion of PA into CDP-diacylglycerol. Fifth, CDP-diacylglycerol--glycerol-3-phosphate 3-phosphatidyltransferase synthesizes phosphatidylglycerophosphate (PGP). Sixth, phosphatidylglycerophosphatase and protein-tyrosine phosphatase dephosphorylates PGP to form phosphatidylglycerol (PG). Last, cardiolipin synthase catalyzes the synthesis of cardiolipin by transferring a phosphatidyl group from a second CDP-diacylglycerol to PG. It requires a divalent metal cation cofactor.

Reactions among these elements:
1. Dihydroxyacetone phosphate + NADH => Glycerol 3-phosphate + NAD; catalyst: Glycerol-3-phosphate dehydrogenase [NAD(+)], cytoplasmic (Gpd1)
2. Octanoyl-CoA + Glycerol 3-phosphate => Coenzyme A + LysoPA(8:0/0:0); catalyst: Glycerol-3-phosphate acyltransferase (Gpam)
3. LysoPA(8:0/0:0) + Pentadecanoyl-CoA => Coenzyme A + PA(8:0/15:0); catalyst: 1-Acyl-sn-glycerol-3-phosphate acyltransferase epsilon

Proteins:
Glycerol-3-phosphate dehydrogenase [NAD(+)], cytoplasmic (Gpd1, P13707); Glycerol-3-phosphate dehydrogenase [NAD(+)], cytoplasmic (Gpd1, Q5DTS5); 1-Acyl-sn-glycerol-3-phosphate acyltransferase epsilon (Agpat5, Q9D1E8); 1-acyl-sn-glycerol-3-phosphate acyltransferase epsilon (Agpat5, Q8CGN6); Phosphatidate cytidylyltransferase 2 (Cds2, Q99L43); Phosphatidate cytidylyltransferase 2 (Cds2, Q6NSU1); CDP-diacylglycerol--glycerol-3-phosphate 3-phosphatidyltransferase, mitochondrial (Pgs1, Q8BHF7); CDP-diacylglycerol--glycerol-3-phosphate 3-phosphatidyltransferase, mitochondrial (Pgs1, Q8R4R7); Phosphatidylglycerophosphatase and protein-tyrosine phosphatase 1 (Ptpmt1, Q66GT5); Phosphatidylglycerophosphatase and protein-tyrosine phosphatase 1 (Ptpmt1, Q9D622); Glycerol-3-phosphate acyltransferase; Cardiolipin synthase

Genes in the diagram:
Gpam, Crls1

Metabolites:
CDP-DG(i-15:0/i-19:0); Coenzyme A; Cytidine monophosphate; Cytidine triphosphate; Dihydroxyacetone phosphate; Glycerol 3-phosphate; Hydrogen Ion; LysoPA(8:0/0:0); NAD; NADH; Octanoyl-CoA; PA(8:0/15:0); Pentadecanoyl-CoA; PG(16:0/16:0); Phosphate; Pyrophosphate; Water

References:
PMID 3027100, PMID 3755721, PMID 3015943, PMID 1721057, PMID 16682971, PMID 16141072